Folate Metabolism in Streptomyces coelicolor
Subsystem of Streptomyces coelicolor A3(2) (jmcamza/biotech-strains-gems), a genome-scale metabolic model of Streptomyces coelicolor. It holds 13 reactions and 14 genes.
The model file names no subsystems; reactions are grouped by the subsystem or pathway that their identifiers have in BiGG, VMH, KEGG or MetaCyc, so a group may be only a fragment of its pathway.

1. Glycolaldehyde dehydrogenase, EC 1.2.1.21
   Glycolaldehyde + H2O + NAD+ → Glycolate + 2 H+ + NADH  (cytosol)
   Genes: NP_627626.1 or NP_627689.1 or NP_629066.1

2. 2-amino-4-hydroxy-6-hydroxymethyldihydropteridine diphosphokinase
   ATP + 2 Amino 4 hydroxy 6 hydroxymethyl 7 8 dihydropteridine → AMP + H+ + 2 Amino 4 hydroxy 6 hydroxymethyl 7 8 dihydropteridine diphosphate C7H8N5O8P2  (cytosol)
   Genes: NP_627607.1

3. Dihydropteroate synthase, EC 2.5.1.15
   4-Aminobenzoate + 2 Amino 4 hydroxy 6 hydroxymethyl 7 8 dihydropteridine diphosphate C7H8N5O8P2 → Dihydropteroate + Diphosphate  (cytosol)
   Genes: NP_627604.1 or NP_629289.1

4. Aminomethyltransferase, EC 2.1.2.10
   5-Formyltetrahydrofolate + H+ → H2O + 5,10-Methenyltetrahydrofolate  (cytosol)
   Genes: NP_627398.1 or NP_629608.1

5. Methenyltetrahydrofolate cyclohydrolase, EC 3.5.4.9
   H2O + 5,10-Methenyltetrahydrofolate ⇌ 10-Formyltetrahydrofolate + H+  (cytosol)
   Genes: NP_628980.1

6. Formyltetrahydrofolate deformylase, EC 3.5.1.10
   10-Formyltetrahydrofolate + H2O → Formate + H+ + 5,6,7,8-Tetrahydrofolate  (cytosol)
   Genes: NP_733636.1

7. Glycine Cleavage System, EC 2.1.2.10
   Glycine + NAD+ + 5,6,7,8-Tetrahydrofolate → CO2 + 5,10-Methylenetetrahydrofolate + NADH + Ammonium  (cytosol)
   Genes: NP_629607.1

8. Methylenetetrahydrofolate dehydrogenase (NADP), EC 1.5.1.5
   5,10-Methylenetetrahydrofolate + NADP+ ⇌ 5,10-Methenyltetrahydrofolate + NADPH  (cytosol)
   Genes: NP_628980.1

9. Tetrahydrofolate aminomethyltransferase, EC 2.1.2.10
   H2O + 5,10-Methenyltetrahydrofolate → 5-Formyltetrahydrofolate + H+  (cytosol)
   Genes: NP_628992.1

10. 5 formethyltetrahydrofolate cyclo ligase, EC 6.3.3.2
   5-Formyltetrahydrofolate + ATP → ADP + 5,10-Methenyltetrahydrofolate + Phosphate  (cytosol)
   Genes: NP_627398.1

11. Methylenetetrahydrofolate dehydrogenase  NAD, EC 1.5.1.15
   5,10-Methylenetetrahydrofolate + NAD+ → 5,10-Methenyltetrahydrofolate + NADH  (cytosol)
   Genes: NP_628980.1 or NP_631441.1

12. 5,10-methylenetetrahydrofolate reductase (NADH), EC 1.5.1.20
   2 H+ + 5,10-Methylenetetrahydrofolate + NADH → 5-Methyltetrahydrofolate + NAD+  (cytosol)
   Genes: NP_626362.1

13. 5 10 methylenetetrahydrofolatereductase  NADPH, EC 1.5.1.20
   2 H+ + 5,10-Methylenetetrahydrofolate + NADPH → 5-Methyltetrahydrofolate + NADP+  (cytosol)
   Genes: NP_626362.1